KBase model GCF_000007765.1: genome-scale metabolic model of Coxiella burnetii RSA 493

The model has 835 reactions, 840 metabolites and 457 genes. Metabolites by compartment: cytosol 807, extracellular space 33.
The model file names no subsystems; reactions are grouped by the subsystem or pathway that their identifiers have in BiGG, VMH, KEGG or MetaCyc, so a group may be only a fragment of its pathway.

Subsystems (reactions, genes):
- Reactions with no subsystem: 191, 147
- Purine metabolism: 46, 23
- Glycerophospholipid metabolism: 43, 9
- Pyrimidine metabolism: 41, 29
- Exchange and demand reactions: 35, 0
- Transport: 22, 16
- Porphyrin and chlorophyll metabolism: 21, 10
- Fatty acid biosynthesis: 21, 9
- Valine, leucine and isoleucine degradation: 18, 10
- Glycine, serine and threonine metabolism: 18, 20
- Phenylalanine, tyrosine and tryptophan biosynthesis: 18, 12
- Lipopolysaccharide biosynthesis: 18, 9
- Fatty acid elongation: 17, 2
- Glycolysis / Gluconeogenesis: 15, 13
- Ubiquinone and other terpenoid-quinone biosynthesis: 14, 6
- Folate biosynthesis: 13, 8
- Nicotinate and nicotinamide metabolism: 13, 12
- Arginine and proline metabolism: 12, 5
- Citrate cycle (TCA cycle): 11, 9
- Propanoate metabolism: 11, 8
- Alanine, aspartate and glutamate metabolism: 10, 11
- Lipopolysaccharide Biosynthesis / Recycling: 10, 0
- Pantothenate and CoA biosynthesis: 9, 5
- Terpenoid backbone biosynthesis: 9, 6
- Riboflavin metabolism: 9, 5
- Histidine metabolism: 9, 0
- Vitamin B6 metabolism: 8, 6
- Lysine biosynthesis: 8, 4
- Cysteine and methionine metabolism: 8, 5
- Pentose phosphate pathway: 8, 8
- One carbon pool by folate: 7, 4
- Streptomycin biosynthesis: 6, 4
- Thiamine metabolism: 6, 3
- Amino sugar and nucleotide sugar metabolism: 6, 8
- Transport, Inner Membrane: 6, 5
- Peptidoglycan biosynthesis: 5, 2
- Fructose and mannose metabolism: 5, 5
- Oxidative Phosphorylation: 5, 15
- Inorganic Ion Transport and Metabolism: 5, 2
- Fatty Acid Degradation: 5, 3
- Glyoxylate and dicarboxylate metabolism: 5, 4
- Methane metabolism: 4, 5
- beta-Alanine metabolism: 4, 4
- Glutathione metabolism: 3, 4
- Cofactor and Prosthetic Group Biosynthesis: 3, 5
- Lysine degradation: 3, 2
- D-Glutamine and D-glutamate metabolism: 3, 3
- Biotin metabolism: 3, 3
- Pyruvate metabolism: 3, 3
- Pentose and glucuronate interconversions: 2, 2
- glycerol-3-phosphate to cytochrome bo oxidase electron transfer: 2, 1
- Inositol phosphate metabolism: 2, 1
- Carbon fixation in photosynthetic organisms: 2, 2
- Galactose metabolism: 2, 6
- Sulfur metabolism: 2, 1
- superpathway of chorismate metabolism: 2, 1
- Citric Acid Cycle: 2, 4
- Lipid A-core biosynthesis (E. coli K-12): 2, 2
- Phenylalanine metabolism: 2, 1
- D-Alanine metabolism: 2, 1
- long-chain fatty acid activation: 2, 1
- superpathway of (Kdo)2-lipid A biosynthesis: 1, 1
- (aminomethyl)phosphonate degradation: 1, 1
- Methionine Metabolism: 1, 1
- spermine and spermidine degradation I: 1, 1
- Transport, Vacuolar: 1, 0
- Purine and Pyrimidine Biosynthesis: 1, 1
- Teichoic acid biosynthesis: 1, 1
- superpathway of phospholipid biosynthesis I (bacteria): 1, 2
- 1,3-propanediol biosynthesis (engineered): 1, 1
- superoxide radicals degradation: 1, 2
- Nitrogen metabolism: 1, 1
- Oxidoreduction of electron transfer metabolites: 1, 14
- rubber biosynthesis: 1, 1
- Valine, leucine and isoleucine biosynthesis: 1, 1
- ATP biosynthesis: 1, 6
- Butanoate metabolism: 1, 1
- acetoin degradation: 1, 3
- ophiobolin F biosynthesis: 1, 1
- enterobacterial common antigen biosynthesis: 1, 1
- aerobic respiration I (cytochrome c): 1, 4
- Quinone Biosynthesis: 1, 1
- Glycerolipid metabolism: 1, 1
- Synthesis and degradation of ketone bodies: 1, 1
- Valine, leucine, and isoleucine metabolism: 1, 2
- Carbon fixation pathways in prokaryotes: 1, 4
- Starch and sucrose metabolism: 1, 1
- superpathway of cytosolic glycolysis (plants), pyruvate dehydrogenase and TCA cycle: 1, 2
- Nucleotide Metabolism: 1, 1
- superpathway of histidine, purine, and pyrimidine biosynthesis: 1, 1
- sedoheptulose bisphosphate bypass: 1, 2
- beta-alanine biosynthesis II: 1, 1
- Fatty acid activation: 1, 1
- Lipids: 1, 0
- Transport, extracellular: 1, 0
- Transport, Outer Membrane Porin: 1, 0
- Fatty acid synthesis: 1, 0
- Threonine and Lysine Metabolism: 1, 0
- L-lysine biosynthesis I: 1, 0

Biomass reaction GramNegativeBiomass auto biomass: 35.5403 H2O + 40.1102 ATP + 0.00309647 NAD + 0.00309647 NADP + 0.00309647 CoA + 0.00309647 FAD + 0.00309647 Pyridoxal phosphate + 0.00309647 S-Adenosyl-L-methionine + 0.219088 L-Glutamate + 0.00309647 Heme + 0.00309647 Mn2+ + 0.50987 Glycine + 0.00309647 Zn2+ + 0.427934 L-Alanine + 0.135407 GTP + 0.285438 L-Lysine + 0.200831 L-Aspartate + 0.00309647 GSH + 0.00309647 Sulfate + 0.246697 L-Arginine + 0.0841036 CTP + 0.219088 L-Glutamine + 0.179456 L-Serine + 0.00309647 TPP + 0.00309647 Cu2+ + 0.127801 L-Methionine + 0.0908319 UTP + 0.00309647 Ca2+ + 0.0472019 L-Tryptophan + 0.154519 L-Phenylalanine + 0.120677 L-Tyrosine + 0.0761465 L-Cysteine + 0.00309647 Tetrahydrofolate + 0.00309647 Cl- + 0.375389 L-Leucine + 0.0183931 dATP + 0.00309647 Putrescine + 0.0792636 L-Histidine + 0.184355 L-Proline + 0.200831 L-Asparagine + 0.00309647 Co2+ + 0.352233 L-Valine + 0.211073 L-Threonine + 0.00309647 Calomide + 0.00309647 10-Formyltetrahydrofolate + 0.00309647 K+ + 0.00309647 Riboflavin + 0.0136507 dGTP + 0.00309647 Mg + 0.00309647 Spermidine + 0.241799 L-Isoleucine + 0.00309647 5-Methyltetrahydrofolate + 0.0136507 dCTP + 0.0183931 TTP + 0.00309647 Siroheme + 0.0250106 Bactoprenyl diphosphate + 0.00309647 Fe2+ + 0.00309647 fe3 + 0.00309647 ACP + 0.00309647 2-Demethylmenaquinone 8 + 0.0250106 core oligosaccharide lipid A + 0.00309647 Menaquinone 8 + 0.010648 phosphatidylethanolamine dioctadecanoyl + 0.010648 Phosphatidylglycerol dioctadecanoyl + 0.00309647 Ubiquinone-8 + 0.0250106 Peptidoglycan polymer (n subunits) + 0.010648 Diisoheptadecanoylphosphatidylethanolamine + 0.010648 Dianteisoheptadecanoylphosphatidylethanolamine + 0.010648 Diisoheptadecanoylphosphatidylglycerol + 0.010648 Dianteisoheptadecanoylphosphatidylglycerol + 0.010648 Stearoylcardiolipin (B. subtilis) + 0.010648 Isoheptadecanoylcardiolipin (B. subtilis) + 0.010648 Anteisoheptadecanoylcardiolipin (B. subtilis) + Protein biosynthesis + DNA replication + RNA transcription => 40 ADP + 39.9969 Phosphate + 0.484606 PPi + 40 H+ + 0.00309647 Dimethylbenzimidazole + 0.00309647 Cobinamide + Biomass + 0.00309647 apo-ACP + 0.0250106 Peptidoglycan polymer (n-1 subunits)